Phospholipid Biosynthesis CL(10:0/10:0/10:0/10:0) (SMP0646902)

Organism: Bacteroides sp. 1_1_30
Category: Metabolite Pathway / Metabolic
Propagated by homology from SMP0001758

Description:
Phospholipids are membrane components in E. coli. The major phospholipids of E. coli are phosphatidylethanolamine, phosphatidylglycerol, and cardiolipin. All phospholipids contain sn-glycerol-3-phosphate esterified with fatty acids at the sn-1 and sn-2 positions. The reaction starts from a glycerone phosphate (dihydroxyacetone phosphate) produced in glycolysis. The glycerone phosphate is transformed into an sn-glycerol 3-phosphate (glycerol 3 phosphate) by NADPH-driven glycerol-3-phosphate dehydrogenase. sn-Glycerol 3-phosphate is transformed to a 1-acyl-sn-glycerol 3-phosphate (lysophosphatidic acid). This can be achieved by an sn-glycerol-3-phosphate acyltransferase that interacts either with a long-chain acyl-CoA or with an acyl-[acp]. The 1-acyl-sn-glycerol 3-phosphate is transformed into a 1,2-diacyl-sn-glycerol 3-phosphate (phosphatidic acid) through a 1-acylglycerol-3-phosphate O-acyltransferase. This compound is then converted into a CPD-diacylglycerol through a CTP phosphatidate cytididyltransferase. CPD-diacylglycerol can be transformed either into an L-1-phosphatidylserine or an L-1-phosphatidylglycerol-phosphate through a phosphatidylserine synthase or a phosphatidylglycerophosphate synthase, respectively. The L-1-phosphatidylserine transforms into L-1-phosphatidylethanolamine through a phosphatidylserine decarboxylase. On the other hand, L-1-phosphatidylglycerol-phosphate gets transformed into an L-1-phosphatidyl-glycerol through a phosphatidylglycerophosphatase. These 2 products combine to produce a cardiolipin and an ethanolamine. The L-1 phosphatidyl-glycerol can also interact with cardiolipin synthase resulting in a glycerol and a cardiolipin.